Nucleotides in an organism or community that the file does not name
Subsystem of iSG676_ce (TrinhLab/ctherm-gem), a genome-scale metabolic model of an organism or community that the file does not name. It holds 3 reactions and 4 genes.
The model file names no subsystems; reactions are grouped by the subsystem or pathway that their identifiers have in BiGG, VMH, KEGG or MetaCyc, so a group may be only a fragment of its pathway.

- ATP + H+ + Sulfate → Adenosine 5'-phosphosulfate + Diphosphate in the cytosol. Sulfate adenylyltransferase (EC 2.7.7.4), encoded by CLO1313_RS00635 or CLO1313_RS00630.
- ATP + DCMP → ADP + DCDP in the cytosol. Cytidylate kinase (dCMP),nuclear (EC 2.7.4.13, 2.7.4.14, 2.7.4.25), encoded by CLO1313_RS07635.
- ATP + DIDP; 2'-deoxyinosine-5'-diphosphate(3-) → ADP + DITP(4-) in the cytosol. Nucleoside-diphosphate kinase (ATP:dIDP) (EC 2.7.4.6), encoded by CLO1313_RS07615.

Genes: CLO1313_RS00635, CLO1313_RS00630, CLO1313_RS07635, CLO1313_RS07615